Folate biosynthesis in Ligilactobacillus salivarius NIAS840
Subsystem of Lactobacillus salivarius NIAS840 (Tjmoutinho/Lactobacillus), a genome-scale metabolic model of Ligilactobacillus salivarius NIAS840. It holds 7 reactions and 3 genes.
The model file names no subsystems; reactions are grouped by the subsystem or pathway that their identifiers have in BiGG, VMH, KEGG or MetaCyc, so a group may be only a fragment of its pathway.

1. GTP 8,9-hydrolase (rxn00302_c), EC 3.5.4.16
   H2O + GTP -> Formamidopyrimidine nucleoside triphosphate  (cytosol)
   Genes: 1029822_._3_._peg_._1293

2. formamidopyrimidine nucleoside triphosphate amidohydrolase (rxn03419_c), EC 3.5.4.16
   H2O + Formamidopyrimidine nucleoside triphosphate <-> Formate + H+ + 2,5-Diaminopyrimidine nucleoside triphosphate  (cytosol)
   Genes: 1029822_._3_._peg_._1293

3. 2,5-Diaminopyrimidine nucleoside triphosphate mutase (rxn03421_c), EC 3.5.4.16
   2,5-Diaminopyrimidine nucleoside triphosphate <-> 2,5-Diamino-6-(5'-triphosphoryl-3',4'-trihydroxy-2'-oxopentyl)- amino-4-oxopyrimidine  (cytosol)
   Genes: 1029822_._3_._peg_._1293

4. 2-Amino-4-hydroxy-6-(erythro-1,2,3-trihydroxypropyl) dihydropteridine triphosphate hydrolase (rxn03174_c), EC 3.5.4.16
   2,5-Diamino-6-(5'-triphosphoryl-3',4'-trihydroxy-2'-oxopentyl)- amino-4-oxopyrimidine -> H2O + 7,8-Dihydroneopterin 3'-triphosphate  (cytosol)
   Genes: 1029822_._3_._peg_._1293

5. 2-Amino-4-hydroxy-6-(erythro-1,2,3-trihydroxypropyl) dihydropteridine triphosphate phosphohydrolase (alkaline optimum) (rxn03167_c), EC 3.1.3.1
   3 H2O + 7,8-Dihydroneopterin 3'-triphosphate -> 3 Phosphate + 3 H+ + Dihydroneopterin  (cytosol)
   Genes: 1029822_._3_._peg_._304

6. 7,8-dihydropteroate:L-glutamate ligase (ADP-forming) (rxn01603_c), EC 6.3.2.12, 6.3.2.17
   ATP + L-Glutamate + Dihydropteroate -> ADP + Phosphate + H+ + Dihydrofolate  (cytosol)
   Genes: 1029822_._3_._peg_._1394 and 1029822_._3_._peg_._1394

7. Tetrahydrofolate:L-glutamate gamma-ligase (ADP-forming) (rxn00689_c), EC 6.3.2.17
   ATP + L-Glutamate + Tetrahydrofolate -> ADP + Phosphate + H+ + THF-L-glutamate  (cytosol)
   Genes: 1029822_._3_._peg_._1394 and 1029822_._3_._peg_._1394

Genes: 1029822_._3_._peg_._1293, 1029822_._3_._peg_._304, 1029822_._3_._peg_._1394